A KEGG organism pathway
Organism: Lactiplantibacillus plantarum 16 (Prokaryotes > Bacteria > Bacilli > Lactiplantibacillus)
Genes are placed on KEGG's reference pathway by orthology. The organism may not use every step.

Reaction sequence 1:
Step 1: Acetyl-CoA <=> Acetyl phosphate. Acetyl-CoA + Orthophosphate <=> CoA + Acetyl phosphate (R00230, EC 2.3.1.8). Catalysed by phosphate acetyltransferase: Lp16_0640.
Step 2: Acetyl phosphate <=> Acetate. ATP + Acetate <=> ADP + Acetyl phosphate (R00315, EC 2.7.2.1). Catalysed by acetate kinase: Lp16_0275, Lp16_1759, Lp16_0191.

Further reactions:
Acetyl-CoA => Malonyl-CoA. ATP + Acetyl-CoA + HCO3- <=> ADP + Orthophosphate + Malonyl-CoA (R00742, EC 6.4.1.2). Catalysed by acetyl-CoA carboxylase, biotin carboxylase subunit: Lp16_0512, Lp16_1289; acetyl-CoA carboxylase carboxyl transferase subunit alpha: Lp16_0514, Lp16_1291; acetyl-CoA carboxylase carboxyl transferase subunit beta: Lp16_0513, Lp16_1290; acetyl-CoA carboxylase biotin carboxyl carrier protein: Lp16_0322, Lp16_0511, Lp16_1287.
Fumarate <=> (S)-Malate. (S)-Malate <=> Fumarate + H2O (R01082, EC 4.2.1.2). Catalysed by fumarate hydratase, class II: Lp16_0893.
Pyruvate => Phosphoenolpyruvate. ATP + Pyruvate + H2O <=> AMP + Phosphoenolpyruvate + Orthophosphate (R00199, EC 2.7.9.2). Catalysed by pyruvate, water dikinase: Lp16_1481.
Pyruvate => Oxaloacetate. ATP + Pyruvate + HCO3- <=> ADP + Orthophosphate + Oxaloacetate (R00344, EC 6.4.1.1). Catalysed by pyruvate carboxylase: Lp16_1668.
Formate + Tetrahydrofolate => 10-Formyltetrahydrofolate. Tetrahydrofolate + Formate + ATP <=> ADP + Orthophosphate + 10-Formyltetrahydrofolate (R00943, EC 6.3.4.3). Catalysed by formate--tetrahydrofolate ligase: Lp16_1371.
10-Formyltetrahydrofolate => 5,10-Methenyltetrahydrofolate. 5,10-Methenyltetrahydrofolate + H2O <=> 10-Formyltetrahydrofolate + H+ (R01655, EC 3.5.4.9). Catalysed by methylenetetrahydrofolate dehydrogenase (NADP+) / methenyltetrahydrofolate cyclohydrolase: Lp16_1219.
5,10-Methenyltetrahydrofolate => 5,10-Methylenetetrahydrofolate. 5,10-Methylenetetrahydrofolate + NADP+ <=> 5,10-Methenyltetrahydrofolate + NADPH (R01220, EC 1.5.1.5). Catalysed by methylenetetrahydrofolate dehydrogenase (NADP+) / methenyltetrahydrofolate cyclohydrolase: Lp16_1219.

This pathway is Carbon fixation pathways in prokaryotes - Lactiplantibacillus plantarum 16.
KEGG pathway lpz00720
Class: Metabolism > Energy metabolism

Modules complete in this genome:
Phosphate acetyltransferase-acetate kinase pathway, acetyl-CoA => acetate (M00579)
